# DNA replication - Anaplasma phagocytophilum Dog2
KEGG pathway apd03030
Organism: Anaplasma phagocytophilum Dog2 (Prokaryotes > Bacteria > Alphaproteobacteria > Anaplasma)
Genes are placed on KEGG's reference pathway by orthology. The organism may not use every step.
Class: Genetic Information Processing > Replication and repair

A complex network of interacting proteins and enzymes is required for DNA replication. Generally, DNA replication follows a multistep enzymatic pathway. At the DNA replication fork, a DNA helicase (DnaB or MCM complex) precedes the DNA synthetic machinery and unwinds the duplex parental DNA in cooperation with the SSB or RPA. On the leading strand, replication occurs continuously in a 5 to 3 direction, whereas on the lagging strand, DNA replication occurs discontinuously by synthesis and joining of short Okazaki fragments. In prokaryotes, the leading strand replication apparatus consists of a DNA polymerase (pol III core), a sliding clamp (beta), and a clamp loader (gamma delta complex). The DNA primase (DnaG) is needed to form RNA primers. Normally, during replication of the lagging-strand DNA template, an RNA primer is removed either by an RNase H or by the 5 to 3 exonuclease activity of DNA pol I, and the DNA ligase joins the Okazaki fragments. In eukaryotes, three DNA polymerases (alpha, delta, and epsilon) have been identified. DNA primase forms a permanent complex with DNA polymerase alpha. PCNA and RFC function as a clamp and a clamp loader. FEN 1 and RNase H1 remove the RNA from the Okazaki fragments and DNA ligase I joins the DNA.

Genes:
* YYY_03435: DNA polymerase III subunit epsilon [K02342; EC 2.7.7.7]
* YYY_04620: DNA polymerase III subunit alpha [K02337; EC 2.7.7.7]
* YYY_06325: DNA polymerase III subunit gamma/tau [K02343; EC 2.7.7.7]
* YYY_03660: DNA polymerase III subunit gamma [K02341; EC 2.7.7.7]
* YYY_05860: DNA polymerase III subunit delta [K02340; EC 2.7.7.7]
* YYY_05075: DNA polymerase III subunit beta [K02338; EC 2.7.7.7]
* YYY_01555: DNA helicase [K02314; EC 5.6.2.3]
* YYY_02745: DNA primase [K02316; EC 2.7.7.101]
* YYY_02310: single-stranded DNA-binding protein [K03111]
* rnhA (YYY_00550): ribonuclease H [K03469; EC 3.1.26.4]
* YYY_04725: ribonuclease HII [K03470; EC 3.1.26.4]
* YYY_00685: DNA ligase [K01972; EC 6.5.1.2]
